One subsystem of SRR9220488.asm1 (Gibbons-Lab/2021_microbiome_course_data), a genome-scale metabolic model of an organism or community that the file does not name: 8 reactions and 7 genes.
The model file names no subsystems; reactions are grouped by the subsystem or pathway that their identifiers have in BiGG, VMH, KEGG or MetaCyc, so a group may be only a fragment of its pathway.

1. Alkaline phosphatase
   Dihydroxyacetone phosphate + H2O => Dihydroxyacetone + Phosphate  (cytosol)
   Genes: k141_552_10

2. Glycerate kinase
   ATP + (R)-Glycerate => 3-Phospho-D-glycerate + ADP + H+  (cytosol)
   Genes: k141_378_136 or k141_707_17

3. Glycerophosphodiester phosphodiesterase (Glycerophosphocholine)
   Sn-Glycero-3-phosphocholine + H2O => Choline + Glycerol 3-phosphate + H+  (extracellular space)
   Genes: k141_230_112 or k141_45_13

4. Glycerophosphodiester phosphodiesterase (Glycerophosphoethanolamine)
   Glycerophosphoglycerol + H2O => Glycerol 3-phosphate + Glycerol + H+  (extracellular space)
   Genes: k141_230_112 or k141_45_13

5. Glycerophosphodiester phosphodiesterase (Glycerophosphoserine)
   Glycerophosphoserine + H2O => Glycerol 3-phosphate + H+ + L-Serine  (extracellular space)
   Genes: k141_230_112 or k141_45_13

6. Glycerophosphodiester phosphodiesterase (Glycerophosphoglycerol)
   Glycerophosphoglycerol [extracellular space] + H2O [cytosol] => Glycerol 3-phosphate [cytosol] + Glycerol [cytosol] + H+ [cytosol]
   Genes: k141_230_112 or k141_45_13

7. Glycerol kinase (reversible)
   ATP + Glycerol => ADP + Glycerol 3-phosphate + H+  (cytosol)
   Genes: k141_231_78

8. NAD diphosphatase, peroxisomal
   H2O + NAD+ <=> AMP + NMN + 2 H+  (cytosol)
   Genes: k141_406_140

Genes: k141_552_10, k141_378_136, k141_707_17, k141_231_78, k141_230_112, k141_45_13, k141_406_140

Subsystem: Lipid Metabolism